Path2Models BMID000000140643: Toluene degradation
Organism: Terriglobus saanensis (strain ATCC BAA-1853 / DSM 23119 / SP1PR4)
3 reactions and 6 genes.
The model assigns no subsystems; reactions are grouped by the KEGG pathway of their KEGG reaction, so a group may be only a fragment of its pathway. Arrows are two-way because the pipeline did not curate directions.

- H2O + 3-Chloro-2-methyldienelactone ⇌ H(+) + 3-chloro-2-methyl-maleylacetate in the intracellular. dienelactone hydrolase (EC 3.1.1.45), encoded by AciPR4_0678 or AciPR4_1850 or AciPR4_3002 or AciPR4_3862.
- H2O + 2-chloro-5-methyl-dienelactone ⇌ H(+) + 2-chloro-5-methyl-maleylacetate in the intracellular. dienelactone hydrolase (EC 3.1.1.-, 3.1.1.45), encoded by AciPR4_0678 or AciPR4_1850 or AciPR4_3002 or AciPR4_3862.
- H2O + 3-phenylphenol + NADP(+) ⇌ H(+) + dioxygen + NADPH + toluene in the intracellular. Toluene,NADPH:oxogen oxidoreductase (3-hydroxylating) (EC 1.14.13.-), encoded by AciPR4_1997 or AciPR4_4000.